Terpenoid backbone biosynthesis in Chlamydia trachomatis L2b/Ams2
Subsystem of Path2Models BMID000000142821, a genome-scale metabolic model of Chlamydia trachomatis L2b/Ams2. It holds 15 reactions and 18 genes.
The model assigns no subsystems; reactions are grouped by the KEGG pathway of their KEGG reaction, so a group may be only a fragment of its pathway. Arrows are two-way because the pipeline did not curate directions.

reaction | equation | compartment | EC | gene rule | PMID
MNXR1819_i: 1-Deoxy-D-xylulose-5-phosphate pyruvate-lyase (carboxylating) | H(+) + pyruvate + D-glyceraldehyde 3-phosphate <-> CO(2) + 1-deoxy-D-xylulose 5-phosphate(2-) | intracellular | 2.2.1.7 | L2BAMS2_00341 or MetaCyc_GJU4_350_MONOMER | -
MNXR1818_i: 1-Deoxy-D-xylulose-5-phosphate isomeroreductase | H(+) + NADPH + 1-deoxy-D-xylulose 5-phosphate(2-) <-> 2-C-methyl-D-erythritol 4-phosphate(2-) + NADP(+) | intracellular | 1.1.1.267 | L2BAMS2_00074 or MetaCyc_GJU4_75_MONOMER | -
MNXR3483_i: CTP: 2-C-Methyl-D-erythritol 4-phosphate cytidylyltransferase | H(+) + diphosphate(3-) + 4-CDP-2-C-methyl-D-erythritol(2-) <-> H(+) + 2-C-methyl-D-erythritol 4-phosphate(2-) + CTP(3-) | intracellular | 2.7.7.60 | L2BAMS2_00481 or MetaCyc_GJU4_490_MONOMER | -
MNXR57608_i: dimethyallyl diphosphate:NADP+ oxidoreductase | Dimethylallyl diphosphate + H2O + NADP(+) <-> H(+) + NADPH + 1-hydroxy-2-methyl-2-(E)-butenyl 4-diphosphate | intracellular | 1.17.1.2 | L2BAMS2_00916 or MetaCyc_GJU4_916_MONOMER | -
MNXR57061_i: (E)-4-hydroxy-3-methylbut-2-en-1-yl-diphosphate:oxidized ferredoxin oxidoreductase (hydrating) | H(+) + 2-C-methyl-D-erythritol 2,4-cyclic diphosphate(2-) + 2 reduced ferredoxin <-> 2 oxidized ferredoxin + H2O + 1-hydroxy-2-methyl-2-(E)-butenyl 4-diphosphate | intracellular | 1.17.7.1 | L2BAMS2_00059 or MetaCyc_GJU4_60_MONOMER | -
MNXR55241_i: R08210 | Dimethylallyl diphosphate + H2O + NAD(+) <-> H(+) + NADH(2-) + 1-hydroxy-2-methyl-2-(E)-butenyl 4-diphosphate | intracellular | 1.17.1.2 | L2BAMS2_00916 | -
MNXR57060_i: isopentenyl-diphosphate:NAD(P)+ oxidoreductase | H2O + NADP(+) + Isopentenyl diphosphate <-> H(+) + NADPH + 1-hydroxy-2-methyl-2-(E)-butenyl 4-diphosphate | intracellular | 1.17.1.2 | L2BAMS2_00916 or MetaCyc_GJU4_916_MONOMER | -
MNXR55660_i: isopentenyl-diphosphate:NAD+ oxidoreductase | H2O + NAD(+) + Isopentenyl diphosphate <-> H(+) + NADH(2-) + 1-hydroxy-2-methyl-2-(E)-butenyl 4-diphosphate | intracellular | 1.17.1.2 | L2BAMS2_00916 | -
MNXR1102_i: ATP:4-(Cytidine 5'-diphospho)-2-C-methyl-D-erythritol 2-phosphotransferase | H(+) + 4-CDP-2-C-methyl-D-erythritol 2-phosphate + ADP <-> 4-CDP-2-C-methyl-D-erythritol(2-) + ATP | intracellular | 2.7.1.148 | L2BAMS2_00853 or MetaCyc_GJU4_855_MONOMER | -
MNXR3474_i: 2-Phospho-4-(cytidine 5'-diphospho)-2-C-methyl-D-erythritol CMP-lyase (cyclizing) | 4-CDP-2-C-methyl-D-erythritol 2-phosphate <-> 2-C-methyl-D-erythritol 2,4-cyclic diphosphate(2-) + CMP | intracellular | 4.6.1.12 | L2BAMS2_00452 or MetaCyc_GJU4_460_MONOMER | -
MNXR55657_i: Isopentenyl-diphosphate delta3-delta2-isomerase | Dimethylallyl diphosphate <-> Isopentenyl diphosphate | intracellular | 5.3.3.2 | - | -
MNXR55238_i: GPPSYN-RXN | Dimethylallyl diphosphate + Isopentenyl diphosphate <-> Geranyl diphosphate + diphosphate(3-) | intracellular | 2.5.1.1, 2.5.1.10, 2.5.1.29 | L2BAMS2_00658 or MetaCyc_GJU4_661_MONOMER | -
MNXR55607_i: Geranyl-diphosphate:isopentenyl-diphosphate geranyltrans-transferase | Geranyl diphosphate + Isopentenyl diphosphate <-> diphosphate(3-) + Farnesyl diphosphate | intracellular | 2.5.1.1, 2.5.1.10, 2.5.1.29 | L2BAMS2_00658 | -
MNXR55990_i: (2E,6E)-farnesyl-diphosphate:isopentenyl-diphosphate cistransferase (adding 8 isopentenyl units) | Farnesyl diphosphate + 8 Isopentenyl diphosphate <-> 8 diphosphate(3-) + Undecaprenyl diphosphate | intracellular | 2.5.1.31 | L2BAMS2_00469 or MetaCyc_GJU4_477_MONOMER | -
MNXR55435_i: trans,trans-Farnesyl-diphosphate:isopentenyl-diphosphate farnesyltranstransferase | Farnesyl diphosphate + Isopentenyl diphosphate <-> diphosphate(3-) + Geranylgeranyl diphosphate | intracellular | 2.5.1.29 | L2BAMS2_00658 | -